Pathway: Acarbose and validamycin biosynthesis - Streptomyces sp. Go40/10
KEGG pathway stgo00525
Organism: Streptomyces sp. Go40/10 (Prokaryotes > Bacteria > Actinomycetota > Streptomyces)
Derived from the reference map by orthology, which does not show that the pathway is active here.
Only part of this genome's gene assignments is listed here.
Class: Metabolism > Biosynthesis of other secondary metabolites

## Reactions
- D-Glucose 1-phosphate => dTDP-glucose. dTTP + D-Glucose 1-phosphate <=> Diphosphate + dTDP-glucose (R02328, EC 2.7.7.24). Catalysed by glucose-1-phosphate thymidylyltransferase: KBP30_02850.
